A KEGG organism pathway
Organism: Pseudomonas sp. NC02 (Prokaryotes > Bacteria > other Gammaproteobacteria > Pseudomonas)
The steps and any description are KEGG's general ones. This genome's genes are matched to them by orthology.
Only part of this genome's gene assignments is listed here.

Reaction sequence 1 (genes listed for only part of it)
(1) D-Glucose 1-phosphate => ADP-glucose. Reaction R00948.
(2) ADP-glucose => Amylose. ADP-glucose + Amylose <=> ADP + Amylose (R02421, EC 2.4.1.21). Catalysed by starch synthase: C0058_14620.
(3) Amylose <=> Starch (R02110, EC 2.4.1.18). Catalysed by 1,4-alpha-glucan branching enzyme: C0058_14560.
(4) Starch => Maltodextrin. Starch + n H2O <=> (n+1) Maltodextrin (R11261, EC 3.2.1.68). Catalysed by isoamylase: glgX (C0058_14595).
(5) Maltodextrin <=> 1-alpha-D-[(1->4)-alpha-D-Glucosyl](n-1)-alpha-D-glucopyranoside (R01824, EC 5.4.99.15). Catalysed by (1->4)-alpha-D-glucan 1-alpha-D-glucosylmutase: C0058_14605.
(6) 1-alpha-D-[(1->4)-alpha-D-Glucosyl](n-1)-alpha-D-glucopyranoside => alpha,alpha-Trehalose. 1-alpha-D-[(1->4)-alpha-D-Glucosyl](n-1)-alpha-D-glucopyranoside + H2O <=> alpha,alpha-Trehalose + Maltodextrin (R11256, EC 3.2.1.141). Catalysed by maltooligosyltrehalose trehalohydrolase: treZ (C0058_14615).

Reaction sequence 2
(1) Starch => D-Glucose 1-phosphate. Starch + Orthophosphate <=> Amylose + D-Glucose 1-phosphate (R02111, EC 2.4.1.1). Catalysed by glycogen phosphorylase: C0058_01755; 4-alpha-glucanotransferase: malQ (C0058_14610).
(2) D-Glucose 1-phosphate <=> D-Glucose 6-phosphate (R08639, EC 5.4.2.2). Catalysed by phosphoglucomutase: C0058_16765; phosphomannomutase / phosphoglucomutase: C0058_31720.

Further reactions
- D-Glucose 1-phosphate => UDP-glucose. UTP + D-Glucose 1-phosphate <=> Diphosphate + UDP-glucose (R00289, EC 2.7.7.9). Catalysed by UTP--glucose-1-phosphate uridylyltransferase: galU (C0058_15575).
- D-Glucose => D-Glucose 6-phosphate. ATP + D-Glucose <=> ADP + D-Glucose 6-phosphate (R00299, EC 2.7.1.2). Catalysed by glucokinase: C0058_25755.
- D-Glucose 6-phosphate <=> D-Fructose 6-phosphate (R00771, EC 5.3.1.9). Catalysed by glucose-6-phosphate isomerase: C0058_04100.
- alpha,alpha'-Trehalose 6-phosphate => D-Glucose + D-Glucose 6-phosphate. H2O + alpha,alpha'-Trehalose 6-phosphate <=> D-Glucose + D-Glucose 6-phosphate (R00837, EC 3.2.1.93). Catalysed by trehalose-6-phosphate hydrolase: treC (C0058_05675).
- alpha,alpha-Trehalose => alpha,alpha'-Trehalose 6-phosphate. alpha,alpha-Trehalose + Protein N(pi)-phospho-L-histidine <=> alpha,alpha'-Trehalose 6-phosphate + Protein histidine (R02780, EC 2.7.1.201). Catalysed by trehalose PTS system EIIBC or EIIBCA component: C0058_05670.
- alpha-Maltose 1-phosphate => Amylose. alpha-Maltose 1-phosphate + Amylose(n) <=> Orthophosphate + Amylose(n+2) (R09994, EC 2.4.99.16). Catalysed by starch synthase (maltosyl-transferring): C0058_14550.
- Cellobiose => D-Glucose. Cellobiose + H2O <=> 2 D-Glucose (R00306, EC 3.2.1.21). Catalysed by beta-glucosidase: C0058_06940, C0058_16400.
- Cellobiose => 6-Phospho-beta-D-glucosyl-(1,4)-D-glucose. Protein N(pi)-phospho-L-histidine + Cellobiose <=> Protein histidine + 6-Phospho-beta-D-glucosyl-(1,4)-D-glucose (R11172, EC 2.7.1.205). Catalysed by cellobiose PTS system EIIC component: C0058_19055.
- Cellulose => Cellodextrin. Cellulose + H2O <=> Cellulose + Cellodextrin (R11307, EC 3.2.1.4). Catalysed by endoglucanase: C0058_14800.
- Cellodextrin => Cellobiose + D-Glucose. Cellodextrin + (n-2) H2O <=> (n-2) D-Glucose + Cellobiose (R02887, EC 3.2.1.21). Catalysed by beta-glucosidase: C0058_06940, C0058_16400.
- Cellodextrin <=> Cellobiose (R11308, EC 3.2.1.4). Catalysed by endoglucanase: C0058_14800.
- Starch <=> Dextrin + Maltose (R02112, EC 3.2.1.1). Catalysed by maltose alpha-D-glucosyltransferase / alpha-amylase: treS (C0058_14555).
- Maltose <=> alpha,alpha-Trehalose (R01557, EC 5.4.99.16). Catalysed by maltose alpha-D-glucosyltransferase / alpha-amylase: treS.
- Maltose => D-Glucose + Amylose. Amylose + n D-Glucose <=> n Maltose (R05196, EC 2.4.1.25). Catalysed by 4-alpha-glucanotransferase: malQ.
- Maltodextrin => Maltose. Maltodextrin + H2O <=> Maltose (R11262, EC 3.2.1.1). Catalysed by maltose alpha-D-glucosyltransferase / alpha-amylase: treS.
- D-Fructose => D-Fructose 6-phosphate. ATP + D-Fructose <=> ADP + D-Fructose 6-phosphate (R00760, EC 2.7.1.4). Catalysed by fructokinase: C0058_17290.
- UDP-glucose => Cellulose. UDP-glucose + Cellulose <=> UDP + Cellulose (R02889, EC 2.4.1.12). Catalysed by cellulose synthase (UDP-forming): C0058_01500.
- beta-D-Glucoside => D-Glucose. beta-D-Glucoside + H2O <=> D-Glucose + ROH (R03527, EC 3.2.1.21). Catalysed by beta-glucosidase: C0058_06940, C0058_16400.

The pathway described above: Starch and sucrose metabolism - Pseudomonas sp. NC02
KEGG pathway psnc00500
Class: Metabolism > Carbohydrate metabolism
